Path2Models BMID000000142773: C5-Branched dibasic acid metabolism
Organism: Nostoc sp. PCC 7107
5 reactions and 7 genes.
The model assigns no subsystems; reactions are grouped by the KEGG pathway of their KEGG reaction, so a group may be only a fragment of its pathway. Arrows are two-way because the pipeline did not curate directions.

reaction | equation | compartment | EC | gene rule | PMID
MNXR15483_i: R03898 | H2O + citraconate(2-) ⇌ D-erythro-3-methylmalate(2-) | intracellular | 4.2.1.35 | Nos7107_3180 | -
MNXR14719_i: (2R,3S)-3-methylmalate:NAD+ oxidoreductase | NADH(2-) + CO(2) + 2-oxobutanoate ⇌ D-erythro-3-methylmalate(2-) + NAD(+) | intracellular | 1.1.1.85, 1.1.1.n5 | Nos7107_5390 | -
MNXR7636_i: (R)-2-Methylmalate hydro-lyase | H2O + citraconate(2-) ⇌ D-citramalate(2-) | intracellular | 4.2.1.35 | Nos7107_3180 | -
MNXR392_i: pyruvate:pyruvate acetaldehydetransferase (decarboxylating) | H(+) + 2 pyruvate ⇌ CO(2) + 2-acetyllactate | intracellular | 2.2.1.6, 4.1.3.18 | Nos7107_0997 or Nos7107_2228 or Nos7107_2737 | -
MNXR3139_i: Itaconate:CoA ligase (ADP-forming) | CoA + itaconate(2-) + ATP ⇌ itaconyl-CoA(5-) + ADP + phosphate | intracellular | 6.2.1.5 | Nos7107_2037 or Nos7107_2038 | -

Genes: Nos7107_3180, Nos7107_5390, Nos7107_0997, Nos7107_2228, Nos7107_2737, Nos7107_2037, Nos7107_2038